AGORA2 Streptococcus equinus ATCC 9812: Fructose and mannose metabolism
Organism: Streptococcus equinus ATCC 9812
5 reactions and 4 genes.

- D-Fructose 1-phosphate <=> Dihydroxyacetone phosphate + D-Glyceraldehyde in the cytosol. D-Fructose 1-Phosphate D-Glyceraldehyde-3-Phosphate-Lyase (EC 4.1.2.13), encoded by 525379.3.peg.1550.
- ATP + D-Mannose => ADP + H+ + D-Mannose 6-phosphate in the cytosol. Hexokinase (D-Mannose:ATP) (EC 2.7.1.1, 2.7.1.7), no gene assigned.
- D-Mannose 6-phosphate <=> D-Fructose 6-phosphate in the cytosol. Mannose-6-Phosphate Isomerase (EC 5.3.1.8), encoded by 525379.3.peg.1620.
- ATP + D-Fructose => ADP + D-Fructose 6-phosphate + H+ in the cytosol. Hexokinase (D-Fructose:ATP) (EC 2.7.1.1, 2.7.1.4), encoded by 525379.3.peg.763.
- H2O + mannotriose (beta-1,4) <=> D-Galactose + Melibiose in the cytosol. Alpha-galactosidase (EC 3.2.1.22), encoded by 525379.3.peg.1605.